A KEGG organism pathway
Organism: Candidatus Methanoliparum sp. LAM-1 (Prokaryotes > Archaea > Methanobacteriota > Methanoliparum)
Genes are placed on KEGG's reference pathway by orthology. The organism may not use every step.

Reaction sequence 1
(1) 5-Amino-6-(1-D-ribitylamino)uracil <=> 5-Amino-5-(4-hydroxybenzyl)-6-(D-ribitylimino)-5,6-dihydrouracil. 5-Amino-6-(1-D-ribitylamino)uracil + L-Tyrosine + S-Adenosyl-L-methionine <=> 5-Amino-5-(4-hydroxybenzyl)-6-(D-ribitylimino)-5,6-dihydrouracil + Iminoglycine + L-Methionine + 5'-Deoxyadenosine (R12161, EC 2.5.1.147). Catalysed by 5-amino-6-(D-ribitylamino)uracil---L-tyrosine 4-hydroxyphenyl transferase: MTLP_05340.
(2) 5-Amino-5-(4-hydroxybenzyl)-6-(D-ribitylimino)-5,6-dihydrouracil <=> 7,8-Didemethyl-8-hydroxy-5-deazariboflavin. 5-Amino-5-(4-hydroxybenzyl)-6-(D-ribitylimino)-5,6-dihydrouracil + S-Adenosyl-L-methionine <=> 7,8-Didemethyl-8-hydroxy-5-deazariboflavin + Ammonia + L-Methionine + 5'-Deoxyadenosine (R12162, EC 4.3.1.32). Catalysed by 7,8-didemethyl-8-hydroxy-5-deazariboflavin synthase: MTLP_05330.
(3) New starting compound: (2S)-2-Phospholactate <=> (2S)-Lactyl-2-diphospho-5'-guanosine. (2S)-2-Phospholactate + GTP <=> (2S)-Lactyl-2-diphospho-5'-guanosine + Diphosphate (R09397, EC 2.7.7.68). Catalysed by 2-phospho-L-lactate/phosphoenolpyruvate guanylyltransferase: cofC (MTLP_05320).
(4) (2S)-Lactyl-2-diphospho-5'-guanosine + 7,8-Didemethyl-8-hydroxy-5-deazariboflavin <=> Coenzyme F420-0. 7,8-Didemethyl-8-hydroxy-5-deazariboflavin + (2S)-Lactyl-2-diphospho-5'-guanosine <=> Coenzyme F420-0 + GMP (R09398, EC 2.7.8.28). Catalysed by LPPG:FO 2-phospho-L-lactate transferase: MTLP_06820.
(5) Coenzyme F420-0 <=> Coenzyme F420-1. Coenzyme F420-0 + GTP + L-Glutamate <=> Coenzyme F420-1 + GDP + Orthophosphate (R09399, EC 6.3.2.31). Catalysed by coenzyme F420-0:L-glutamate ligase / coenzyme F420-1:gamma-L-glutamate ligase: MTLP_05040.
(6) Coenzyme F420-1 <=> Coenzyme F420. Coenzyme F420-1 + GTP + L-Glutamate <=> Coenzyme F420 + GDP + Orthophosphate (R09400, EC 6.3.2.34). Catalysed by coenzyme F420-0:L-glutamate ligase / coenzyme F420-1:gamma-L-glutamate ligase: MTLP_05040.

Reaction sequence 2
(1) L-Aspartate <=> 4-Phospho-L-aspartate. ATP + L-Aspartate <=> ADP + 4-Phospho-L-aspartate (R00480, EC 2.7.2.4). Catalysed by aspartate kinase: MTLP_01990.
(2) 4-Phospho-L-aspartate <=> L-Aspartate 4-semialdehyde. L-Aspartate 4-semialdehyde + Orthophosphate + NADP+ <=> 4-Phospho-L-aspartate + NADPH + H+ (R02291, EC 1.2.1.11). Catalysed by aspartate-semialdehyde dehydrogenase: asd (MTLP_04160).
(3) L-Aspartate 4-semialdehyde <=> L-2,4-Diaminobutanoate. L-Glutamate + L-Aspartate 4-semialdehyde <=> 2-Oxoglutarate + L-2,4-Diaminobutanoate (R06977, EC 2.6.1.76). Catalysed by diaminobutyrate-2-oxoglutarate transaminase: ectB (MTLP_12960).
(4) L-2,4-Diaminobutanoate <=> N(gamma)-Acetyldiaminobutyrate. L-2,4-Diaminobutanoate + Acetyl-CoA <=> N(gamma)-Acetyldiaminobutyrate + CoA (R06978, EC 2.3.1.178). Catalysed by L-2,4-diaminobutyric acid acetyltransferase: ectA (MTLP_12970).
(5) N(gamma)-Acetyldiaminobutyrate <=> Ectoine. N(gamma)-Acetyldiaminobutyrate <=> H2O + Ectoine (R06979, EC 4.2.1.108). Catalysed by L-ectoine synthase: ectC (MTLP_12950).

Reaction sequence 3
(1) CO2 <=> CO. CO + H2O + 2 Oxidized ferredoxin <=> CO2 + 2 Reduced ferredoxin + 2 H+ (R07157, EC 1.2.7.4). Catalysed by anaerobic carbon-monoxide dehydrogenase, CODH/ACS complex subunit alpha: MTLP_07180; anaerobic carbon-monoxide dehydrogenase, CODH/ACS complex subunit epsilon: MTLP_07170.
(2) CO <=> Acetyl-CoA. Acetyl-CoA + 5,6,7,8-Tetrahydromethanopterin <=> CoA + 5-Methyl-5,6,7,8-tetrahydromethanopterin + CO (R09096). Catalysed by acetyl-CoA decarbonylase/synthase, CODH/ACS complex subunit beta: MTLP_05360; acetyl-CoA decarbonylase/synthase, CODH/ACS complex subunit delta: cdhD (MTLP_05390); acetyl-CoA decarbonylase/synthase, CODH/ACS complex subunit gamma: MTLP_05400. Alternatively: Acetyl-CoA + Tetrahydrosarcinapterin <=> CoA + 5-Methyl-H4SPT + CO (R10219). Catalysed by acetyl-CoA decarbonylase/synthase, CODH/ACS complex subunit beta: MTLP_05360; acetyl-CoA decarbonylase/synthase, CODH/ACS complex subunit delta: cdhD; acetyl-CoA decarbonylase/synthase, CODH/ACS complex subunit gamma: MTLP_05400.

Reaction sequence 4 (genes listed for only part of it)
(1) CO2 <=> Formylmethanofuran. Formylmethanofuran + 2 Oxidized ferredoxin + H2O <=> Methanofuran + 2 Reduced ferredoxin + CO2 + 2 H+ (R03015, EC 1.2.7.12). Catalysed by formylmethanofuran dehydrogenase subunit A: MTLP_12000; formylmethanofuran dehydrogenase subunit B: MTLP_07470, MTLP_10300, MTLP_12010; formylmethanofuran dehydrogenase subunit C: MTLP_11990; formylmethanofuran dehydrogenase subunit D: MTLP_07460, MTLP_10310, MTLP_12020; 4Fe-4S ferredoxin: MTLP_00230, MTLP_04140, MTLP_11370, MTLP_13320; 4Fe-4S ferredoxin: MTLP_07480; formylmethanofuran dehydrogenase subunit E: MTLP_07060.
(2) Formylmethanofuran <=> 5-Formyl-5,6,7,8-tetrahydromethanopterin. Formylmethanofuran + 5,6,7,8-Tetrahydromethanopterin <=> Methanofuran + 5-Formyl-5,6,7,8-tetrahydromethanopterin (R03390, EC 2.3.1.101). Catalysed by formylmethanofuran--tetrahydromethanopterin N-formyltransferase: fhcD (MTLP_04500), MTLP_05130.
(3) 5-Formyl-5,6,7,8-tetrahydromethanopterin <=> 5,10-Methenyltetrahydromethanopterin. 5,10-Methenyltetrahydromethanopterin + H2O <=> 5-Formyl-5,6,7,8-tetrahydromethanopterin + H+ (R03464, EC 3.5.4.27). Catalysed by methenyltetrahydromethanopterin cyclohydrolase: MTLP_03080.
(4) 5,10-Methenyltetrahydromethanopterin => 5,10-Methylenetetrahydromethanopterin. Reaction R04456 or R04455. No gene is listed for this step.
(5) 5,10-Methylenetetrahydromethanopterin <=> 5-Methyl-5,6,7,8-tetrahydromethanopterin. 5,10-Methylenetetrahydromethanopterin + Reduced coenzyme F420 <=> 5-Methyl-5,6,7,8-tetrahydromethanopterin + Coenzyme F420 (R04464, EC 1.5.98.2). Catalysed by 5,10-methylenetetrahydromethanopterin reductase: MTLP_01530.
(6) 5-Methyl-5,6,7,8-tetrahydromethanopterin + Coenzyme M => 2-(Methylthio)ethanesulfonate. 5-Methyl-5,6,7,8-tetrahydromethanopterin + Coenzyme M + 2 Sodium cation(side 1) <=> 5,6,7,8-Tetrahydromethanopterin + 2-(Methylthio)ethanesulfonate + 2 Sodium cation(side 2) (R04347, EC 7.2.1.4). Catalysed by tetrahydromethanopterin S-methyltransferase subunit A: MTLP_08750; tetrahydromethanopterin S-methyltransferase subunit B: MTLP_08740; tetrahydromethanopterin S-methyltransferase subunit C: mtrC (MTLP_08730); tetrahydromethanopterin S-methyltransferase subunit D: mtrD (MTLP_08720); tetrahydromethanopterin S-methyltransferase subunit E: MTLP_08710; tetrahydromethanopterin S-methyltransferase subunit G: MTLP_08770; tetrahydromethanopterin S-methyltransferase subunit H: MTLP_08780.
(7) 2-(Methylthio)ethanesulfonate + Coenzyme B <=> Methane + Coenzyme M 7-mercaptoheptanoylthreonine-phosphate heterodisulfide. Coenzyme B + 2-(Methylthio)ethanesulfonate <=> Coenzyme M 7-mercaptoheptanoylthreonine-phosphate heterodisulfide + Methane (R04541, EC 2.8.4.1). Catalysed by methyl-coenzyme M reductase alpha subunit: MTLP_00200, MTLP_01300; methyl-coenzyme M reductase beta subunit: MTLP_00220, mcrB (MTLP_01260); methyl-coenzyme M reductase gamma subunit: MTLP_00210, MTLP_01290.
(8) Coenzyme M 7-mercaptoheptanoylthreonine-phosphate heterodisulfide <=> Coenzyme B + Coenzyme M. Coenzyme B + Coenzyme M + 2 Oxidized ferredoxin <=> Coenzyme M 7-mercaptoheptanoylthreonine-phosphate heterodisulfide + 2 Reduced ferredoxin + 2 H+ (R11931, EC 1.8.7.3). Catalysed by heterodisulfide reductase subunit A2: MTLP_03950, MTLP_04100, MTLP_04150, MTLP_06700, MTLP_13310; heterodisulfide reductase subunit B2: MTLP_03930; heterodisulfide reductase subunit C2: MTLP_03940; heterodisulfide reductase subunit B1: MTLP_04930. Alternatively: Coenzyme M 7-mercaptoheptanoylthreonine-phosphate heterodisulfide + Dihydromethanophenazine <=> Coenzyme B + Coenzyme M + Methanophenazine (R04540, EC 1.8.98.1). Catalysed by heterodisulfide reductase subunit D: MTLP_11950. Alternatively: Coenzyme B + Coenzyme M + 2 Coenzyme F420 + 2 Reduced ferredoxin + 2 H+ <=> Coenzyme M 7-mercaptoheptanoylthreonine-phosphate heterodisulfide + 2 Reduced coenzyme F420 + 2 Oxidized ferredoxin (R11928, EC 1.8.98.4). Catalysed by heterodisulfide reductase subunit A2: MTLP_03950, MTLP_04100, MTLP_04150, MTLP_06700, MTLP_13310; heterodisulfide reductase subunit B2: MTLP_03930; heterodisulfide reductase subunit C2: MTLP_03940. Alternatively: Coenzyme B + Coenzyme M + 2 Reduced ferredoxin + 2 H+ <=> Coenzyme M 7-mercaptoheptanoylthreonine-phosphate heterodisulfide + 2 Oxidized ferredoxin + 2 Hydrogen (R11943, EC 1.8.98.5). Catalysed by heterodisulfide reductase subunit A2: MTLP_03950, MTLP_04100, MTLP_04150, MTLP_06700, MTLP_13310; heterodisulfide reductase subunit B2: MTLP_03930; heterodisulfide reductase subunit C2: MTLP_03940; F420-non-reducing hydrogenase iron-sulfur subunit: MvhD (MTLP_04090). Alternatively: Coenzyme B + Coenzyme M + 2 Reduced ferredoxin + 2 CO2 + 2 H+ <=> Coenzyme M 7-mercaptoheptanoylthreonine-phosphate heterodisulfide + 2 Oxidized ferredoxin + 2 Formate (R11944, EC 1.8.98.6). Catalysed by heterodisulfide reductase subunit A2: MTLP_03950, MTLP_04100, MTLP_04150, MTLP_06700, MTLP_13310; heterodisulfide reductase subunit B2: MTLP_03930; heterodisulfide reductase subunit C2: MTLP_03940; F420-non-reducing hydrogenase iron-sulfur subunit: MvhD.

Reaction sequence 5 (genes listed for only part of it)
(1) Phosphoenolpyruvate <=> (2R)-O-Phospho-3-sulfolactate. (2R)-O-Phospho-3-sulfolactate <=> Sulfite + Phosphoenolpyruvate (R07476, EC 4.4.1.19). Catalysed by phosphosulfolactate synthase: MTLP_02880.
(2) (2R)-O-Phospho-3-sulfolactate <=> (2R)-3-Sulfolactate. (2R)-O-Phospho-3-sulfolactate + H2O <=> (2R)-3-Sulfolactate + Orthophosphate (R05789, EC 3.1.3.71). Catalysed by 2-phosphosulfolactate phosphatase: comB (MTLP_02870).
(3) (2R)-3-Sulfolactate <=> 3-Sulfopyruvate. Reaction R07136. No gene is listed for this step.
(4) 3-Sulfopyruvate <=> Sulfoacetaldehyde. 3-Sulfopyruvate <=> Sulfoacetaldehyde + CO2 (R05774, EC 4.1.1.79). Catalysed by sulfopyruvate decarboxylase: MTLP_02860.
(5) Sulfoacetaldehyde <=> Coenzyme M. [Protein]-S-sulfanyl-L-cysteine + Sulfoacetaldehyde + 4 Reduced ferredoxin + 4 H+ <=> [Protein]-L-cysteine + Coenzyme M + 4 Oxidized ferredoxin (R09153, EC 2.8.1.17). Catalysed by sulfoacetaldehyde sulfurtransferase: MTLP_10180.

Reaction sequence 6
(1) Sirohydrochlorin <=> Nickel-sirohydrochlorin. Sirohydrochlorin + Nickel(2+) <=> Nickel-sirohydrochlorin + 2 H+ (R11626, EC 4.99.1.11). Catalysed by sirohydrochlorin cobalto/nickelchelatase: MTLP_03870.
(2) Nickel-sirohydrochlorin <=> Nickel-sirohydrochlorin a,c-diamide. Nickel-sirohydrochlorin + 2 ATP + 2 L-Glutamine + 2 H2O <=> Nickel-sirohydrochlorin a,c-diamide + 2 ADP + 2 L-Glutamate + 2 Orthophosphate (R11627, EC 6.3.5.12). Catalysed by Ni-sirohydrochlorin a,c-diamide synthase: MTLP_01910.
(3) Nickel-sirohydrochlorin a,c-diamide <=> 15,17(3)-Seco-F430-17(3)-acid. ATP + Nickel-sirohydrochlorin a,c-diamide + 3 Reduced acceptor + H2O <=> ADP + Orthophosphate + 15,17(3)-Seco-F430-17(3)-acid + 3 Acceptor (R11628, EC 6.3.3.7). Catalysed by Ni-sirohydrochlorin a,c-diamide reductive cyclase subunit CfbD: MTLP_03850.
(4) 15,17(3)-Seco-F430-17(3)-acid <=> Coenzyme F430. 15,17(3)-Seco-F430-17(3)-acid + ATP <=> Coenzyme F430 + ADP + Orthophosphate (R11629, EC 6.4.1.9). Catalysed by coenzyme F430 synthetase: MTLP_03860.

Reaction sequence 7
(1) D-Fructose 6-phosphate <=> D-arabino-Hex-3-ulose 6-phosphate. D-arabino-Hex-3-ulose 6-phosphate <=> D-Fructose 6-phosphate (R05339, EC 5.3.1.27). Catalysed by 6-phospho-3-hexuloisomerase: MTLP_11470; 3-hexulose-6-phosphate synthase / 6-phospho-3-hexuloisomerase: MTLP_12130.
(2) D-arabino-Hex-3-ulose 6-phosphate <=> D-Ribulose 5-phosphate. D-Ribulose 5-phosphate + Formaldehyde <=> D-arabino-Hex-3-ulose 6-phosphate (R05338, EC 4.1.2.43). Catalysed by bifunctional enzyme Fae/Hps: fae_1 (MTLP_05990); 3-hexulose-6-phosphate synthase / 6-phospho-3-hexuloisomerase: MTLP_12130.
(3) D-Ribulose 5-phosphate <=> D-Ribose 5-phosphate. D-Ribose 5-phosphate <=> D-Ribulose 5-phosphate (R01056, EC 5.3.1.6). Catalysed by ribose 5-phosphate isomerase B: MTLP_05720.

Further reactions
* 3-Hydroxypropionyl-CoA <=> Propenoyl-CoA. 3-Hydroxypropionyl-CoA <=> Propenoyl-CoA + H2O (R03045, EC 4.2.1.116). Catalysed by 3-hydroxypropionyl-coenzyme A dehydratase: MTLP_03440.
* (R)-Methylmalonyl-CoA <=> Succinyl-CoA (R00833, EC 5.4.99.2). Catalysed by methylmalonyl-CoA mutase, N-terminal domain: MTLP_01370, MTLP_08960; methylmalonyl-CoA mutase, C-terminal domain: MTLP_01360, MTLP_08970.
* Fumarate <=> (S)-Malate. (S)-Malate <=> Fumarate + H2O (R01082, EC 4.2.1.2). Catalysed by fumarate hydratase subunit alpha: MTLP_04970; fumarate hydratase subunit beta: MTLP_04980.
* Acetoacetyl-CoA <=> Acetyl-CoA. 2 Acetyl-CoA <=> CoA + Acetoacetyl-CoA (R00238, EC 2.3.1.16, 2.3.1.9). Catalysed by acetyl-CoA C-acetyltransferase: MTLP_05150; acetyl-CoA acyltransferase: MTLP_01450, MTLP_07290.
* Acetyl-CoA <=> Pyruvate. 2 Reduced ferredoxin + Acetyl-CoA + CO2 + 2 H+ <=> 2 Oxidized ferredoxin + Pyruvate + CoA (R01196, EC 1.2.7.1). Catalysed by pyruvate ferredoxin oxidoreductase alpha subunit: porA (MTLP_04530); pyruvate ferredoxin oxidoreductase beta subunit: porB (MTLP_04520); pyruvate ferredoxin oxidoreductase delta subunit: porC_1 (MTLP_04540); pyruvate ferredoxin oxidoreductase gamma subunit: porC_2 (MTLP_04550).
* Pyruvate <=> Phosphoenolpyruvate. ATP + Pyruvate + H2O <=> AMP + Phosphoenolpyruvate + Orthophosphate (R00199, EC 2.7.9.2). Catalysed by pyruvate, water dikinase: MTLP_10450.
* Oxaloacetate + Acetyl-CoA <=> Citrate. Citrate + CoA <=> Acetyl-CoA + H2O + Oxaloacetate (R00351, EC 2.3.3.3). Catalysed by citrate (Re)-synthase: MTLP_12040.
* 2-Oxoglutarate <=> L-Glutamate. L-Glutamate + NADP+ + H2O <=> 2-Oxoglutarate + Ammonia + NADPH + H+ (R00248, EC 1.4.1.13). Catalysed by glutamate synthase (NADPH) small chain: MTLP_05500, aspB (MTLP_06690).
* 3-Phospho-D-glycerate <=> 3-Phospho-D-glyceroyl phosphate. ATP + 3-Phospho-D-glycerate <=> ADP + 3-Phospho-D-glyceroyl phosphate (R01512, EC 2.7.2.3). Catalysed by phosphoglycerate kinase: MTLP_12060.
* 3-Phospho-D-glyceroyl phosphate <=> D-Glyceraldehyde 3-phosphate. D-Glyceraldehyde 3-phosphate + Orthophosphate + NAD+ <=> 3-Phospho-D-glyceroyl phosphate + NADH + H+ (R01061, EC 1.2.1.59). Catalysed by glyceraldehyde-3-phosphate dehydrogenase (NAD(P)+) (phosphorylating): MTLP_05710.
* 3-Phospho-D-glyceroyl phosphate <=> D-Glyceraldehyde 3-phosphate. D-Glyceraldehyde 3-phosphate + Orthophosphate + NADP+ <=> 3-Phospho-D-glyceroyl phosphate + NADPH + H+ (R01063, EC 1.2.1.59). Catalysed by glyceraldehyde-3-phosphate dehydrogenase (NAD(P)+) (phosphorylating): MTLP_05710.
* D-Glyceraldehyde 3-phosphate <=> Glycerone phosphate (R01015, EC 5.3.1.1). Catalysed by triosephosphate isomerase (TIM): MTLP_04020.
* D-Glyceraldehyde 3-phosphate + Glycerone phosphate <=> D-Fructose 1,6-bisphosphate. D-Fructose 1,6-bisphosphate <=> Glycerone phosphate + D-Glyceraldehyde 3-phosphate (R01068, EC 4.1.2.13). Catalysed by fructose 1,6-bisphosphate aldolase/phosphatase: MTLP_04030; fructose-bisphosphate aldolase / 2-amino-3,7-dideoxy-D-threo-hept-6-ulosonate synthase: MTLP_01120.
* D-Fructose 1,6-bisphosphate <=> D-Fructose 6-phosphate. D-Fructose 1,6-bisphosphate + H2O <=> D-Fructose 6-phosphate + Orthophosphate (R00762, EC 3.1.3.11). Catalysed by fructose 1,6-bisphosphate aldolase/phosphatase: MTLP_04030.
* Glycine <=> L-Serine. 5,10-Methylenetetrahydrofolate + Glycine + H2O <=> Tetrahydrofolate + L-Serine (R00945, EC 2.1.2.1). Catalysed by glycine hydroxymethyltransferase: MTLP_02850.
* 2-Phospho-D-glycerate <=> Phosphoenolpyruvate. 2-Phospho-D-glycerate <=> Phosphoenolpyruvate + H2O (R00658, EC 4.2.1.11). Catalysed by enolase 1/2/3: MTLP_10760.
* D-Fructose 6-phosphate <=> alpha-D-Glucose 6-phosphate. alpha-D-Glucose 6-phosphate <=> D-Fructose 6-phosphate (R13199, EC 5.3.1.9). Catalysed by glucose-6-phosphate isomerase, archaeal: MTLP_09890.
* alpha-D-Glucose 6-phosphate <=> beta-D-Glucose 6-phosphate (R02739, EC 5.3.1.9). Catalysed by glucose-6-phosphate isomerase, archaeal: MTLP_09890.
* Phenylacetic acid <=> Phenylacetyl-CoA. ATP + Phenylacetic acid + CoA <=> AMP + Diphosphate + Phenylacetyl-CoA (R02539, EC 6.2.1.30). Catalysed by phenylacetate-CoA ligase: MTLP_03430.
* (3S)-3-Hydroxyadipyl-CoA <=> 3-Oxoadipyl-CoA. (3S)-3-Hydroxyadipyl-CoA + NAD+ <=> 3-Oxoadipyl-CoA + NADH + H+ (R06941, EC 1.1.1.157). Catalysed by 3-hydroxybutyryl-CoA dehydrogenase: hbd (MTLP_01420).
* 3-Oxoadipyl-CoA <=> Succinyl-CoA. Succinyl-CoA + Acetyl-CoA <=> CoA + 3-Oxoadipyl-CoA (R00829, EC 2.3.1.16). Catalysed by acetyl-CoA acyltransferase: MTLP_01450, MTLP_07290.
* Acetyl-CoA + Tetrahydrofolate <=> CO + 5-Methyltetrahydrofolate. Tetrahydrofolate + Acetyl-CoA <=> 5-Methyltetrahydrofolate + CoA + CO (R10243, EC 2.1.1.258, 2.3.1.169). Catalysed by acetyl-CoA decarbonylase/synthase, CODH/ACS complex subunit delta: cdhD; acetyl-CoA decarbonylase/synthase, CODH/ACS complex subunit gamma: MTLP_05400.
* D-Glyceraldehyde <=> D-Glycerate. D-Glyceraldehyde + H2O + Oxidized ferredoxin <=> D-Glycerate + H+ + Reduced ferredoxin (R08571, EC 1.2.7.5). Catalysed by aldehyde:ferredoxin oxidoreductase: MTLP_00050, MTLP_00130, MTLP_04130.
* Oxaloacetate <=> Phosphoenolpyruvate. ATP + Oxaloacetate <=> ADP + Phosphoenolpyruvate + CO2 (R00341, EC 4.1.1.49). Catalysed by phosphoenolpyruvate carboxykinase (ATP): MTLP_03990.
* Adenylyl sulfate <=> 3'-Phosphoadenylyl sulfate. ATP + Adenylyl sulfate <=> ADP + 3'-Phosphoadenylyl sulfate (R00509, EC 2.7.1.25). Catalysed by adenylylsulfate kinase: cysC (MTLP_02690).
* Sulfite <=> Hydrogen sulfide. Hydrogen sulfide + 6 Oxidized ferredoxin + 3 H2O <=> Sulfite + 6 Reduced ferredoxin + 6 H+ (R00859, EC 1.8.7.1). Catalysed by sulfite reductase (ferredoxin): MTLP_08620.
* Acetate <=> Acetyl-CoA. ATP + Acetate + CoA <=> ADP + Acetyl-CoA + Orthophosphate (R00229, EC 6.2.1.13). Catalysed by acetate---CoA ligase (ADP-forming) subunit alpha: MTLP_04170, MTLP_05590; acetate---CoA ligase (ADP-forming) subunit beta: MTLP_09860; acetate---CoA ligase (ADP-forming): MTLP_07890, MTLP_12410, MTLP_13010.
* Acetylene <=> Ethylene. Acetylene + Reduced ferredoxin + 2 H+ + ATP + H2O <=> Ethylene + Oxidized ferredoxin + ADP + Orthophosphate (R05496, EC 1.18.6.1). Catalysed by nitrogenase iron protein NifH: MTLP_05670.
* Glycolate <=> Glyoxylate. Glycolate + Oxygen <=> Glyoxylate + Hydrogen peroxide (R00475, EC 1.1.3.15). Catalysed by glycolate dehydrogenase FAD-linked subunit: MTLP_00320.
* Glycolate <=> Glyoxylate. Glycolate + Acceptor <=> Glyoxylate + Reduced acceptor (R00476, EC 1.1.99.14). Catalysed by glycolate dehydrogenase FAD-linked subunit: MTLP_00320.
* Phosphoenolpyruvate <=> Enolpyruvoyl-2-diphospho-5'-guanosine. Phosphoenolpyruvate + GTP <=> Enolpyruvoyl-2-diphospho-5'-guanosine + Diphosphate (R12646, EC 2.7.7.105). Catalysed by 2-phospho-L-lactate/phosphoenolpyruvate guanylyltransferase: cofC.
* Enolpyruvoyl-2-diphospho-5'-guanosine + 7,8-Didemethyl-8-hydroxy-5-deazariboflavin <=> Dehydro coenzyme F420-0. Enolpyruvoyl-2-diphospho-5'-guanosine + 7,8-Didemethyl-8-hydroxy-5-deazariboflavin <=> GMP + Dehydro coenzyme F420-0 (R12648, EC 2.7.8.28). Catalysed by LPPG:FO 2-phospho-L-lactate transferase: MTLP_06820.
* (S)-3-Hydroxybutanoyl-CoA <=> Acetoacetyl-CoA. (S)-3-Hydroxybutanoyl-CoA + NADP+ <=> Acetoacetyl-CoA + NADPH + H+ (R01976, EC 1.1.1.157). Catalysed by 3-hydroxybutyryl-CoA dehydrogenase: hbd.
* L-Glutamate <=> L-Glutamine. 2 L-Glutamate + NADP+ <=> L-Glutamine + 2-Oxoglutarate + NADPH + H+ (R00114, EC 1.4.1.13). Catalysed by glutamate synthase (NADPH) small chain: MTLP_05500, aspB.
* L-Glutamate <=> L-Glutamyl-tRNA(Glu). tRNA(Glu) + L-Glutamate + ATP <=> L-Glutamyl-tRNA(Glu) + Diphosphate + AMP (R05578, EC 6.1.1.17). Catalysed by glutamyl-tRNA synthetase: MTLP_01920.
* L-Glutamyl-tRNA(Glu) <=> (S)-4-Amino-5-oxopentanoate. L-Glutamyl-tRNA(Glu) + NADPH + H+ <=> (S)-4-Amino-5-oxopentanoate + tRNA(Glu) + NADP+ (R04109, EC 1.2.1.70). Catalysed by glutamyl-tRNA reductase: MTLP_04300.
* (S)-4-Amino-5-oxopentanoate <=> 5-Aminolevulinate. 5-Aminolevulinate <=> (S)-4-Amino-5-oxopentanoate (R02272, EC 5.4.3.8). Catalysed by glutamate-1-semialdehyde 2,1-aminomutase: hemL (MTLP_06720).
* 5-Aminolevulinate <=> Porphobilinogen. 2 5-Aminolevulinate <=> Porphobilinogen + 2 H2O (R00036, EC 4.2.1.24). Catalysed by porphobilinogen synthase: MTLP_04310.
* Porphobilinogen <=> Hydroxymethylbilane. 4 Porphobilinogen + H2O <=> Hydroxymethylbilane + 4 Ammonia (R00084, EC 2.5.1.61). Catalysed by hydroxymethylbilane synthase: MTLP_06730.
* Hydroxymethylbilane <=> Uroporphyrinogen III. Hydroxymethylbilane <=> Uroporphyrinogen III + H2O (R03165, EC 4.2.1.75). Catalysed by uroporphyrinogen-III synthase: MTLP_12470.
* Uroporphyrinogen III <=> Precorrin 2. 2 S-Adenosyl-L-methionine + Uroporphyrinogen III <=> 2 S-Adenosyl-L-homocysteine + Precorrin 2 (R03194, EC 2.1.1.107). Catalysed by uroporphyrin-III C-methyltransferase: MTLP_06740.
* Isocitrate <=> 2-Oxoglutarate. Isocitrate + NAD+ <=> 2-Oxoglutarate + CO2 + NADH + H+ (R00709, EC 1.1.1.41). Catalysed by isocitrate dehydrogenase (NAD+): MTLP_10470.
* 3-Phospho-D-glycerate <=> 3-Phosphonooxypyruvate. 3-Phospho-D-glycerate + NAD+ <=> 3-Phosphonooxypyruvate + NADH + H+ (R01513, EC 1.1.1.95). Catalysed by D-3-phosphoglycerate dehydrogenase / 2-oxoglutarate reductase: MTLP_03730.
* D-Ribose 5-phosphate <=> 5-Phospho-alpha-D-ribose 1-diphosphate. ATP + D-Ribose 5-phosphate <=> AMP + 5-Phospho-alpha-D-ribose 1-diphosphate (R01049, EC 2.7.6.1). Catalysed by ribose-phosphate pyrophosphokinase: MTLP_10660.
* L-Serine <=> 5,10-Methylenetetrahydromethanopterin. L-Serine + 5,6,7,8-Tetrahydromethanopterin <=> 5,10-Methylenetetrahydromethanopterin + Glycine + H2O (R09099, EC 2.1.2.1). Catalysed by glycine hydroxymethyltransferase: MTLP_02850.
* 5,10-Methylenetetrahydromethanopterin <=> 5,10-Methenyltetrahydromethanopterin. 5,10-Methylenetetrahydromethanopterin + NADP+ <=> 5,10-Methenyltetrahydromethanopterin + NADPH (R08059, EC 1.5.1.-). Catalysed by methylene-tetrahydromethanopterin dehydrogenase: MTLP_05520.
* 2-Phospho-D-glycerate <=> 3-Phospho-D-glycerate (R01518, EC 5.4.2.12). Catalysed by 2,3-bisphosphoglycerate-independent phosphoglycerate mutase: MTLP_09200, MTLP_12590.
* alpha-D-Glucose 6-phosphate <=> beta-D-Fructose 6-phosphate (R02740, EC 5.3.1.9). Catalysed by glucose-6-phosphate isomerase, archaeal: MTLP_09890.
* 4-Hydroxybenzoate <=> Phenol. 4-Hydroxybenzoate <=> Phenol + CO2 (R01238, EC 4.1.1.61). Catalysed by flavin prenyltransferase: MTLP_06710.
* Formylmethanofuran <=> Formate. Formylmethanofuran + H2O <=> Formate + Methanofuran (R08060, EC 1.2.7.12). Catalysed by formylmethanofuran dehydrogenase subunit A: MTLP_12000; formylmethanofuran dehydrogenase subunit B: MTLP_07470, MTLP_10300, MTLP_12010; formylmethanofuran dehydrogenase subunit C: MTLP_11990; formylmethanofuran dehydrogenase subunit D: MTLP_07460, MTLP_10310, MTLP_12020; 4Fe-4S ferredoxin: MTLP_00230, MTLP_04140, MTLP_11370, MTLP_13320; 4Fe-4S ferredoxin: MTLP_07480; formylmethanofuran dehydrogenase subunit E: MTLP_07060.
* Links Coenzyme M + 5-Methyl-H4SPT and 2-(Methylthio)ethanesulfonate + Tetrahydrosarcinapterin. 5-Methyl-H4SPT + Coenzyme M + 2 Sodium cation(side 1) <=> Tetrahydrosarcinapterin + 2-(Methylthio)ethanesulfonate + 2 Sodium cation(side 2) (R12291, EC 7.2.1.4). Catalysed by tetrahydromethanopterin S-methyltransferase subunit A: MTLP_08750; tetrahydromethanopterin S-methyltransferase subunit B: MTLP_08740; tetrahydromethanopterin S-methyltransferase subunit C: mtrC; tetrahydromethanopterin S-methyltransferase subunit D: mtrD; tetrahydromethanopterin S-methyltransferase subunit E: MTLP_08710; tetrahydromethanopterin S-methyltransferase subunit G: MTLP_08770; tetrahydromethanopterin S-methyltransferase subunit H: MTLP_08780.
* Formaldehyde <=> 5,10-Methylenetetrahydromethanopterin. 5,6,7,8-Tetrahydromethanopterin + Formaldehyde <=> 5,10-Methylenetetrahydromethanopterin + H2O (R08058, EC 4.2.1.147). Catalysed by 5,6,7,8-tetrahydromethanopterin hydro-lyase: fae_2 (MTLP_06280); bifunctional enzyme Fae/Hps: fae_1.
* L-Aspartate 4-semialdehyde <=> (2S,4S)-4-Hydroxy-2,3,4,5-tetrahydrodipicolinate. L-Aspartate 4-semialdehyde + Pyruvate <=> (2S,4S)-4-Hydroxy-2,3,4,5-tetrahydrodipicolinate + H2O (R10147, EC 4.3.3.7). Catalysed by 4-hydroxy-tetrahydrodipicolinate synthase: MTLP_01780.
* 3-Oxopimeloyl-CoA <=> Glutaryl-CoA. 3-Oxopimeloyl-CoA + CoA <=> Glutaryl-CoA + Acetyl-CoA (R05586, EC 2.3.1.16). Catalysed by acetyl-CoA acyltransferase: MTLP_01450, MTLP_07290.
* Ammonia <=> L-Glutamine. ATP + L-Glutamate + Ammonia <=> ADP + Orthophosphate + L-Glutamine (R00253, EC 6.3.1.2). Catalysed by glutamine synthetase: glnA_1 (MTLP_01980), glnA_2 (MTLP_04260).
* Nitrogen <=> Ammonia. 16 ATP + Nitrogen + 8 Reduced ferredoxin + 8 H+ + 16 H2O <=> 16 Orthophosphate + 16 ADP + 8 Oxidized ferredoxin + 2 Ammonia + Hydrogen (R05185, EC 1.18.6.1). Catalysed by nitrogenase iron protein NifH: MTLP_05670.
* Thiosulfate <=> Sulfite. Thiosulfate + Cyanide ion <=> Sulfite + Thiocyanate (R01931, EC 2.8.1.1). Catalysed by thiosulfate/3-mercaptopyruvate sulfurtransferase: MTLP_06380.
* O-Phospho-L-serine <=> L-Serine. O-Phospho-L-serine + H2O <=> L-Serine + Orthophosphate (R00582, EC 3.1.3.3). Catalysed by phosphoserine phosphatase: MTLP_02840.
* D-Fructose 1-phosphate <=> Glycerone phosphate. D-Fructose 1-phosphate <=> Glycerone phosphate + D-Glyceraldehyde (R02568, EC 4.1.2.13). Catalysed by fructose 1,6-bisphosphate aldolase/phosphatase: MTLP_04030; fructose-bisphosphate aldolase / 2-amino-3,7-dideoxy-D-threo-hept-6-ulosonate synthase: MTLP_01120.
* D-Glucose 1-phosphate <=> alpha-D-Glucose 6-phosphate (R00959, EC 5.4.2.2). Catalysed by phosphomannomutase / phosphoglucomutase: glmM (MTLP_10320).
* Benzoyl phosphate <=> Benzoate. Benzoyl phosphate + H2O <=> Benzoate + Orthophosphate (R01421, EC 3.6.1.7). Catalysed by acylphosphatase: MTLP_01170.
* O-Phospho-L-homoserine <=> L-Threonine. O-Phospho-L-homoserine + H2O <=> L-Threonine + Orthophosphate (R01466, EC 4.2.3.1). Catalysed by threonine synthase: MTLP_11900.
* L-Homoserine <=> L-Aspartate 4-semialdehyde. L-Homoserine + NAD+ <=> L-Aspartate 4-semialdehyde + NADH + H+ (R01773, EC 1.1.1.3). Catalysed by homoserine dehydrogenase: MTLP_08480.
* L-Homoserine <=> L-Aspartate 4-semialdehyde. L-Homoserine + NADP+ <=> L-Aspartate 4-semialdehyde + NADPH + H+ (R01775, EC 1.1.1.3). Catalysed by homoserine dehydrogenase: MTLP_08480.
* N-Succinyl-LL-2,6-diaminoheptanedioate <=> LL-2,6-Diaminoheptanedioate. N-Succinyl-LL-2,6-diaminoheptanedioate + H2O <=> Succinate + LL-2,6-Diaminoheptanedioate (R02734, EC 3.5.1.18). Catalysed by succinyl-diaminopimelate desuccinylase: MTLP_05760.
* LL-2,6-Diaminoheptanedioate <=> meso-2,6-Diaminoheptanedioate (R02735, EC 5.1.1.7). Catalysed by diaminopimelate epimerase: MTLP_02640.
* meso-2,6-Diaminoheptanedioate <=> L-Lysine. meso-2,6-Diaminoheptanedioate <=> L-Lysine + CO2 (R00451, EC 4.1.1.20). Catalysed by diaminopimelate decarboxylase: MTLP_02630, lysA (MTLP_13020).
* L-Fuculose 1-phosphate <=> (S)-Lactaldehyde + Glycerone phosphate. L-Fuculose 1-phosphate <=> Glycerone phosphate + (S)-Lactaldehyde (R02262, EC 4.1.2.17). Catalysed by L-fuculose-phosphate aldolase: MTLP_06590.
* D-Allose 6-phosphate <=> D-Allulose 6-phosphate (R09030, EC 5.3.1.6). Catalysed by ribose 5-phosphate isomerase B: MTLP_05720.
* 7-Methyl-3-oxo-6-octenoyl-CoA <=> 5-Methylhex-4-enoyl-CoA + Acetyl-CoA. 7-Methyl-3-oxo-6-octenoyl-CoA + CoA <=> 5-Methylhex-4-enoyl-CoA + Acetyl-CoA (R08091, EC 2.3.1.16). Catalysed by acetyl-CoA acyltransferase: MTLP_01450, MTLP_07290.
* 5-Methyl-3-oxo-4-hexenoyl-CoA <=> 3-Methylcrotonyl-CoA. 5-Methyl-3-oxo-4-hexenoyl-CoA + CoA <=> 3-Methylcrotonyl-CoA + Acetyl-CoA (R08095, EC 2.3.1.16). Catalysed by acetyl-CoA acyltransferase: MTLP_01450, MTLP_07290.
* 2,3,4,5-Tetrahydrodipicolinate <=> (2S,4S)-4-Hydroxy-2,3,4,5-tetrahydrodipicolinate. 2,3,4,5-Tetrahydrodipicolinate + NAD+ + H2O <=> (2S,4S)-4-Hydroxy-2,3,4,5-tetrahydrodipicolinate + NADH + H+ (R04198, EC 1.17.1.8). Catalysed by 4-hydroxy-tetrahydrodipicolinate reductase: MTLP_01790.
* 2,3,4,5-Tetrahydrodipicolinate <=> (2S,4S)-4-Hydroxy-2,3,4,5-tetrahydrodipicolinate. 2,3,4,5-Tetrahydrodipicolinate + NADP+ + H2O <=> (2S,4S)-4-Hydroxy-2,3,4,5-tetrahydrodipicolinate + NADPH + H+ (R04199, EC 1.17.1.8). Catalysed by 4-hydroxy-tetrahydrodipicolinate reductase: MTLP_01790.
* N-Succinyl-LL-2,6-diaminoheptanedioate <=> N-Succinyl-2-L-amino-6-oxoheptanedioate. N-Succinyl-LL-2,6-diaminoheptanedioate + 2-Oxoglutarate <=> N-Succinyl-2-L-amino-6-oxoheptanedioate + L-Glutamate (R04475, EC 2.6.1.17). Catalysed by acetylornithine/N-succinyldiaminopimelate aminotransferase: MTLP_03370.
* Benzoylacetyl-CoA <=> Benzoyl-CoA. Benzoylacetyl-CoA + CoA <=> Benzoyl-CoA + Acetyl-CoA (R05506, EC 2.3.1.16). Catalysed by acetyl-CoA acyltransferase: MTLP_01450, MTLP_07290.
* 2,4-Diamino-6-nitrotoluene <=> 2,4-Diamino-6-hydroxylaminotoluene (R08034, EC 1.2.7.1). Catalysed by pyruvate ferredoxin oxidoreductase alpha subunit: porA; pyruvate ferredoxin oxidoreductase beta subunit: porB; pyruvate ferredoxin oxidoreductase delta subunit: porC_1; pyruvate ferredoxin oxidoreductase gamma subunit: porC_2.
* 3,24-Dioxocholest-4-en-26-oyl-CoA <=> 3-Oxochol-4-en-24-oyl-CoA. 3,24-Dioxocholest-4-en-26-oyl-CoA + CoA <=> 3-Oxochol-4-en-24-oyl-CoA + Propanoyl-CoA (R13467, EC 2.3.1.16). Catalysed by acetyl-CoA acyltransferase: MTLP_01450, MTLP_07290.
* 3,22-Dioxochol-4-en-24-oyl-CoA <=> 3-Oxopregnene-20-carboxyl-CoA. 3,22-Dioxochol-4-en-24-oyl-CoA + CoA <=> 3-Oxopregnene-20-carboxyl-CoA + Acetyl-CoA (R13471, EC 2.3.1.16). Catalysed by acetyl-CoA acyltransferase: MTLP_01450, MTLP_07290.
* 3-[(3aS,4S,5R,7aS)-5-Hydroxy-7a-methyl-1-oxooctahydro-1H-inden-4-yl]-3-oxopropanoyl-CoA <=> (3aS,4S,5R,7aS)-5-Hydroxy-7a-methyl-1-oxooctahydro-1H-indene-4-carboxyl-CoA + Acetyl-CoA. 3-[(3aS,4S,5R,7aS)-5-Hydroxy-7a-methyl-1-oxooctahydro-1H-inden-4-yl]-3-oxopropanoyl-CoA + CoA <=> (3aS,4S,5R,7aS)-5-Hydroxy-7a-methyl-1-oxooctahydro-1H-indene-4-carboxyl-CoA + Acetyl-CoA (R13479, EC 2.3.1.16). Catalysed by acetyl-CoA acyltransferase: MTLP_01450, MTLP_07290.
* 9-Carboxy-6-methyl-3,7-dioxononanoyl-CoA <=> 7-Carboxy-4-methyl-5-oxoheptanoyl-CoA. 9-Carboxy-6-methyl-3,7-dioxononanoyl-CoA + CoA <=> 7-Carboxy-4-methyl-5-oxoheptanoyl-CoA + Acetyl-CoA (R13483, EC 2.3.1.16). Catalysed by acetyl-CoA acyltransferase: MTLP_01450, MTLP_07290.

Other genes on the map
* MTLP_00190: ABC-type glutathione transport system [K00400]
* MTLP_00280: ABC-type glutathione transport system [K00400]
* MTLP_00390: ABC transporter ATP-binding protein [K00400]
* atwA (MTLP_07770): methyl coenzyme M reductase system, component A2 [K00400]
* MTLP_00250: Alkyl-coenzyme M reductase operon protein C [K03421]
* MTLP_01280: methyl-coenzyme M reductase operon protein C [K03421]
* MTLP_00260: Alkyl-coenzyme M reductase operon protein D [K03422]
* mcrD (MTLP_01270): methyl-coenzyme M reductase operon protein D [K03422]

This pathway is Microbial metabolism in diverse environments - Candidatus Methanoliparum sp. LAM-1.
KEGG pathway melu01120
Class: Pathway map

Modules complete in this genome
* Ectoine biosynthesis, aspartate => ectoine (M00033)
* F420 biosynthesis, archaea (M00378)
* Acetyl-CoA pathway, CO2 => acetyl-CoA (M00422)
